One subsystem of 168 (SBRG/bigg_models), a genome-scale metabolic model of an organism or community that the file does not name: 14 reactions and 13 genes.

reaction | equation | compartment | EC | gene rule | PMID
S-adenosylhomocysteine nucleosidase | S-Adenosyl-L-homocysteine + H2O → Adenine + S-Ribosyl-L-homocysteine | cytosol | 3.2.2.9 | UTI89_C0175 | -
S-ribosylhomocysteine cleavage enzyme | S-Ribosyl-L-homocysteine → L-Homocysteine + 4,5-dihydroxy-2,3-pentanedione | cytosol | 4.4.1.21 | UTI89_C3049 | -
4,5-dihydroxy-2,3-pentanedione cyclization (spontaneous) | 4,5-dihydroxy-2,3-pentanedione → (2R,4S)-2-methyl-2,4-dihydroxydihydrofuran-3-one | cytosol | - | none (spontaneous) | -
(2R,4S)-2-methyl-2,3,3,4-tetrahydroxytetrahydrofuran synthesis (spontaneous) | H2O + (2R,4S)-2-methyl-2,4-dihydroxydihydrofuran-3-one → (2R,4S)-2-methyl-2,3,3,4-tetrahydroxytetrahydrofuran | cytosol | - | none (spontaneous) | -
4,5-dihydroxy-2,3-pentanedione cyclization (spontaneous) | 4,5-dihydroxy-2,3-pentanedione → H2O + 4-hydroxy-5-methyl-3-2H-furanone | cytosol | - | none (spontaneous) | -
Methionine synthase | L-Homocysteine + 5-Methyltetrahydrofolate → L-Methionine + H+ + 5,6,7,8-Tetrahydrofolate | cytosol | 2.1.1.13 | UTI89_C4577 or UTI89_C4393 | -
Methionine adenosyltransferase | L-Methionine + H2O + ATP → S-Adenosyl-L-methionine + Phosphate + Diphosphate | cytosol | 2.5.1.6 | UTI89_C3331 | -
Methionine oxidation (spontaneous) | L-Methionine + Hydrogen peroxide → H2O + L-Methionine Sulfoxide | cytosol | - | none (spontaneous) | -
L-methionine-S-oxide reductase | Reduced thioredoxin + L-Methionine Sulfoxide → L-Methionine + Oxidized thioredoxin + H2O | cytosol | 1.8.4.13, 1.8.4.14 | (UTI89_C4827 and UTI89_C2905) or (UTI89_C4827 and UTI89_C4335) | -
Methionine oxidation 2 (spontaneous) | L-Methionine + Hydrogen peroxide → L-methionine-R-sulfoxide + H2O | cytosol | - | none (spontaneous) | -
L-methionine-R-sulfoxide reductase | Reduced thioredoxin + L-methionine-R-sulfoxide → L-Methionine + H2O + Oxidized thioredoxin | cytosol | 1.8.4.14 | (UTI89_C1974 and UTI89_C2905) or (UTI89_C1974 and UTI89_C4335) | -
Homoserine O-succinyltransferase | Succinyl-CoA + L-Homoserine → CoA + O-Succinyl-L-homoserine | cytosol | 2.3.1.46 | UTI89_C4572 | -
O-succinylhomoserine lyase (L-cysteine) | O-Succinyl-L-homoserine + L-Cysteine → L-Cystathionine + Succinate + H+ | cytosol | 2.5.1.48 | UTI89_C4524 | -
Cystathionine b-lyase | L-Cystathionine + H2O → Ammonium + L-Homocysteine + Pyruvate | cytosol | 4.4.1.8 | UTI89_C1810 or UTI89_C3428 | -

Subsystem: Methionine Metabolism